One subsystem of Path2Models BMID000000142391, a genome-scale metabolic model of Carnobacterium maltaromaticum LMA28: 5 reactions and 7 genes.
The model assigns no subsystems; reactions are grouped by the KEGG pathway of their KEGG reaction, so a group may be only a fragment of its pathway. Arrows are two-way because the pipeline did not curate directions.

reaction | equation | compartment | EC | gene rule | PMID
R03898 | H2O + citraconate(2-) <-> D-erythro-3-methylmalate(2-) | intracellular | 4.2.1.35 | BN424_3810 or BN424_3811 | -
(2R,3S)-3-methylmalate:NAD+ oxidoreductase | NADH(2-) + CO(2) + 2-oxobutanoate <-> D-erythro-3-methylmalate(2-) + NAD(+) | intracellular | 1.1.1.85, 1.1.1.n5 | BN424_3812 | -
(R)-2-Methylmalate hydro-lyase | H2O + citraconate(2-) <-> D-citramalate(2-) | intracellular | 4.2.1.35 | BN424_3810 or BN424_3811 | -
pyruvate:pyruvate acetaldehydetransferase (decarboxylating) | H(+) + 2 pyruvate <-> CO(2) + 2-acetyllactate | intracellular | 2.2.1.6, 4.1.3.18 | BN424_1262 or BN424_3815 or BN424_3816 | -
2-Acetolactate carboxy-lyase | H(+) + 2-acetyllactate <-> CO(2) + (R)-acetoin | intracellular | 4.1.1.5 | BN424_1263 | -

Subsystem: C5-Branched dibasic acid metabolism